One subsystem of SRR9219941.asm1 (Gibbons-Lab/2021_microbiome_course_data), a genome-scale metabolic model of an organism or community that the file does not name: 17 reactions and 22 genes.
The model file names no subsystems; reactions are grouped by the subsystem or pathway that their identifiers have in BiGG, VMH, KEGG or MetaCyc, so a group may be only a fragment of its pathway.

1. Alkaline phosphatase  Dihydroneopterin, EC 3.1.3.1
   2-Amino-4-hydroxy-6-(erythro-1,2,3-trihydroxypropyl)dihydropteridine triphosphate + 3 H2O => Dihydroneopterin + 2 H+ + 3 Phosphate  (cytosol)
   Genes: k141_30_19 or k141_89_112
   KEGG R04620; MetaNetX MNXR139295

2. Folate reductase, EC 1.5.1.3
   Folate + NADPH + H+ => 7,8-Dihydrofolate + NADP+  (cytosol)
   Genes: k141_172_115
   Rhea 31103, 31104; KEGG R02236; MetaNetX MNXR97400

3. Glycolaldehyde dehydrogenase, EC 1.2.1.21
   Glycolaldehyde + H2O + NAD+ => Glycolate + 2 H+ + NADH  (cytosol)
   Genes: k141_199_16 or k141_202_51 or k141_224_47 or k141_248_7 or k141_25_30 or k141_39_49 or k141_89_175
   Rhea 20001, 20002; KEGG R01333; MetaNetX MNXR100060

4. 2-amino-4-hydroxy-6-hydroxymethyldihydropteridine diphosphokinase
   2 Amino 4 hydroxy 6 hydroxymethyl 7 8 dihydropteridine + ATP => 2 Amino 4 hydroxy 6 hydroxymethyl 7 8 dihydropteridine diphosphate + AMP + H+  (cytosol)
   Genes: k141_105_105 or k141_172_205
   MetaNetX MNXR138523

5. Dihydropteroate synthase, EC 2.5.1.15
   2 Amino 4 hydroxy 6 hydroxymethyl 7 8 dihydropteridine diphosphate + 4-Aminobenzoate => Dihydropteroate + Diphosphate  (cytosol)
   Genes: k141_105_105
   MetaNetX MNXR143108

6. Aminomethyltransferase, EC 2.1.2.10
   5-Formyltetrahydrofolate + H+ => H2O + 5,10-Methenyltetrahydrofolate  (cytosol)
   Genes: k141_92_42 or k141_92_48
   Rhea 34767, 34768; KEGG R02300; MetaNetX MNXR99614

7. Methenyltetrahydrofolate cyclohydrolase, EC 1.5.1.15, 3.5.4.9
   H2O + 5,10-Methenyltetrahydrofolate <=> 10-Formyltetrahydrofolate + H+  (cytosol)
   Genes: k141_27_31
   Rhea 23700, 23701; KEGG R01655; MetaNetX MNXR101748

8. Formyltetrahydrofolate deformylase, EC 3.5.1.10
   10-Formyltetrahydrofolate + H2O => Formate + H+ + 5,6,7,8-Tetrahydrofolate  (cytosol)
   Genes: k141_142_16
   Rhea 19833, 19834; KEGG R00944; MetaNetX MNXR99669

9. Formate-tetrahydrofolate ligase, EC 6.3.4.3
   ATP + Formate + 5,6,7,8-Tetrahydrofolate => 10-Formyltetrahydrofolate + ADP + Phosphate  (cytosol)
   Genes: k141_27_31
   Rhea 20221, 20222; KEGG R00943; MetaNetX MNXR99672

10. Glycine Cleavage System, EC 1.4.4.2, 1.8.1.4, 2.1.2.10
   Glycine + NAD+ + 5,6,7,8-Tetrahydrofolate => CO2 + 5,10-Methylenetetrahydrofolate + NADH + Ammonium  (cytosol)
   Genes: k141_92_41 or (k141_172_179 and k141_92_40 and k141_92_41 and k141_92_42)
   Rhea 27758, 27759; KEGG R01221; MetaNetX MNXR100330

11. Methylenetetrahydrofolate dehydrogenase (NADP), EC 1.5.1.5
   5,10-Methylenetetrahydrofolate + NADP+ <=> 5,10-Methenyltetrahydrofolate + NADPH  (cytosol)
   Genes: k141_27_31
   Rhea 22812, 22813; KEGG R01220; MetaNetX MNXR101749

12. Methenyltetrahydrofolate cyclohydrolase, EC 1.5.1.15, 3.5.4.9
   H2O + 5,10-Methenyltetrahydrofolate => 10-Formyltetrahydrofolate + H+  (cytosol)
   Genes: k141_27_31
   Rhea 23700, 23701; KEGG R01655; MetaNetX MNXR101748

13. Tetrahydrofolate aminomethyltransferase, EC 2.1.2.10
   H2O + 5,10-Methenyltetrahydrofolate => 5-Formyltetrahydrofolate + H+  (cytosol)
   Genes: k141_213_3
   Rhea 34767, 34768; KEGG R02300; MetaNetX MNXR99614

14. 5 formethyltetrahydrofolate cyclo ligase, EC 6.3.3.2
   5-Formyltetrahydrofolate + ATP => ADP + 5,10-Methenyltetrahydrofolate + Phosphate  (cytosol)
   Genes: k141_92_48
   Rhea 10488, 10489; KEGG R02301; MetaNetX MNXR99668

15. Methylenetetrahydrofolate dehydrogenase  NAD, EC 1.5.1.15
   5,10-Methylenetetrahydrofolate + NAD+ => 5,10-Methenyltetrahydrofolate + NADH  (cytosol)
   Genes: k141_27_31
   Rhea 22892, 22893; KEGG R01218; MetaNetX MNXR101750

16. 5,10-methylenetetrahydrofolate reductase (NADH), EC 1.5.1.20
   2 H+ + 5,10-Methylenetetrahydrofolate + NADH => 5-Methyltetrahydrofolate + NAD+  (cytosol)
   Genes: k141_2_90
   Rhea 19821, 19822; KEGG R07168; MetaNetX MNXR101751

17. 5 10 methylenetetrahydrofolatereductase  NADPH, EC 1.5.1.20
   2 H+ + 5,10-Methylenetetrahydrofolate + NADPH => 5-Methyltetrahydrofolate + NADP+  (cytosol)
   Genes: k141_223_108 or k141_2_90
   Rhea 19817, 19818; KEGG R01224; MetaNetX MNXR101752

Genes: k141_30_19, k141_89_112, k141_105_105, k141_172_115, k141_92_42, k141_92_48, k141_142_16, k141_27_31, k141_199_16, k141_202_51, k141_224_47, k141_248_7, k141_25_30, k141_39_49, k141_89_175, k141_92_41, k141_172_179, k141_92_40, k141_172_205, k141_2_90, k141_223_108, k141_213_3

Subsystem: Folate Metabolism